One subsystem of Path2Models BMID000000142026, a genome-scale metabolic model of Synechococcus sp. (strain WH8102): 12 reactions and 10 genes.
The model assigns no subsystems; reactions are grouped by the KEGG pathway of their KEGG reaction, so a group may be only a fragment of its pathway. Arrows are two-way because the pipeline did not curate directions.

1. D-fructose-1,6-bisphosphate D-glyceraldehyde-3-phosphate-lyase (glycerone-phosphate-forming), EC 4.1.2.13
   D-fructofuranose 1,6-bisphosphate(4-) ⇌ D-glyceraldehyde 3-phosphate + glycerone phosphate  (intracellular)
   Genes: SYNW0791

2. D-glyceraldehyde-3-phosphate aldose-ketose-isomerase, EC 5.3.1.1
   glycerone phosphate ⇌ D-glyceraldehyde 3-phosphate  (intracellular)
   Genes: SYNW0823

3. D-Fructose 1-phosphate D-glyceraldehyde-3-phosphate-lyase, EC 4.1.2.13
   D-glyceraldehyde + glycerone phosphate ⇌ D-fructofuranose 1-phosphate(2-)  (intracellular)
   Genes: SYNW0791

4. D-Fructose-1,6-bisphosphate 1-phosphohydrolase, EC 3.1.3.11
   H2O + D-fructofuranose 1,6-bisphosphate(4-) ⇌ beta-D-fructofuranose 6-phosphate(2-) + phosphate  (intracellular)
   Genes: SYNW1116

5. ATP:D-fructose 6-phosphotransferase, EC 2.7.1.1, 2.7.1.4
   H(+) + ADP + beta-D-fructofuranose 6-phosphate(2-) ⇌ beta-D-fructofuranose + ATP  (intracellular)
   Genes: SYNW0117

6. ATP:D-fructose-6-phosphate 1-phosphotransferase, EC 2.7.1.11
   H(+) + D-fructofuranose 1,6-bisphosphate(4-) + ADP ⇌ ATP + beta-D-fructofuranose 6-phosphate(2-)  (intracellular)
   Genes: SYNW1116

7. diphosphate:D-fructose-6-phosphate 1-phosphotransferase, EC 2.7.1.90
   H(+) + D-fructofuranose 1,6-bisphosphate(4-) + phosphate ⇌ diphosphate(3-) + beta-D-fructofuranose 6-phosphate(2-)  (intracellular)
   Genes: SYNW1116

8. GTP:alpha-D-mannose-1-phosphate guanylyltransferase, EC 2.7.7.13
   H(+) + GTP + alpha-D-mannose 1-phosphate(2-) ⇌ diphosphate(3-) + GDP-alpha-D-mannose  (intracellular)
   Genes: SYNW0148 or SYNW0919 or SYNW2266

9. GDP-mannose 4,6-hydro-lyase (GDP-4-dehydro-6-deoxy-D-mannose-forming), EC 4.2.1.47
   H2O + GDP-4-dehydro-6-deoxy-alpha-D-mannose(2-) ⇌ GDP-alpha-D-mannose  (intracellular)
   Genes: SYNW0422

10. GDP:D-mannose-1-phosphate guanylyltransferase, EC 2.7.7.22
   H(+) + GDP-alpha-D-mannose + phosphate ⇌ H(+) + GDP(2-) + alpha-D-mannose 1-phosphate(2-)  (intracellular)
   Genes: SYNW0148 or SYNW0919 or SYNW2266

11. GDP-L-fucose:NADP+ 4-oxidoreductase (3,5-epimerizing), EC 1.1.1.271
   H(+) + GDP-4-dehydro-6-deoxy-alpha-D-mannose(2-) + NADPH ⇌ GDP-beta-L-fucose(2-) + NADP(+)  (intracellular)
   Genes: SYNW0423

12. alpha-D-mannosyl-3-phosphoglycerate phosphohydrolase, EC 3.1.3.70
   2-(alpha-D-mannosyl)-D-glycerate + phosphate ⇌ 2-(alpha-D-mannosyl)-3-phosphonatoglycerate(3-) + H2O  (intracellular)
   Genes: SYNW2434

Subsystem: Fructose and mannose metabolism